A KEGG organism pathway
Organism: Pseudomonas sp. Stari2 (Prokaryotes > Bacteria > other Gammaproteobacteria > Pseudomonas)
Derived from the reference map by orthology, which does not show that the pathway is active here.

Reaction sequence 1 (genes listed for only part of it)
Step 1: Acetyl-CoA => Pyruvate. Reaction R01196 or R10866. No gene is listed for this step.
Step 2: Pyruvate => Phosphoenolpyruvate. ATP + Pyruvate + H2O <=> AMP + Phosphoenolpyruvate + Orthophosphate (R00199, EC 2.7.9.2). Catalysed by pyruvate, water dikinase: ppsA (NH234_10205).
Step 3: Phosphoenolpyruvate => Oxaloacetate. Orthophosphate + Oxaloacetate <=> H2O + Phosphoenolpyruvate + CO2 (R00345, EC 4.1.1.31). Catalysed by phosphoenolpyruvate carboxylase: ppc (NH234_06365).
  Alternative to steps 2-3: Pyruvate => Oxaloacetate. ATP + Pyruvate + HCO3- <=> ADP + Orthophosphate + Oxaloacetate (R00344, EC 6.4.1.1). Catalysed by pyruvate carboxylase subunit A: NH234_00620; pyruvate carboxylase subunit B: oadA (NH234_00615).
Step 4: Oxaloacetate => (S)-Malate. Reaction R00342. No gene is listed for this step.
Step 5: (S)-Malate <=> Fumarate. (S)-Malate <=> Fumarate + H2O (R01082, EC 4.2.1.2). Catalysed by fumarate hydratase, class I: NH234_23500; fumarate hydratase, class II: NH234_05285, NH234_21710.
Step 6: Fumarate <=> Succinate. Quinone + Succinate <=> Hydroquinone + Fumarate (R02164, EC 1.3.5.1). Catalysed by succinate dehydrogenase flavoprotein subunit: sdhA (NH234_09380); succinate dehydrogenase iron-sulfur subunit: NH234_09385; succinate dehydrogenase cytochrome b subunit: sdhC (NH234_09370); succinate dehydrogenase membrane anchor subunit: sdhD (NH234_09375).
Step 7: Succinate => Succinyl-CoA. ATP + Succinate + CoA <=> ADP + Orthophosphate + Succinyl-CoA (R00405, EC 6.2.1.5). Catalysed by succinyl-CoA synthetase alpha subunit: sucD (NH234_09410); succinyl-CoA synthetase beta subunit: sucC (NH234_09405).
Step 8: Succinyl-CoA => 2-Oxoglutarate. Reaction R01197. No gene is listed for this step.
Step 9: 2-Oxoglutarate => Isocitrate. Isocitrate + NADP+ <=> 2-Oxoglutarate + CO2 + NADPH + H+ (R00267, EC 1.1.1.42). Catalysed by isocitrate dehydrogenase: icd (NH234_19085), NH234_19090.
Step 10: Isocitrate => cis-Aconitate. Isocitrate <=> cis-Aconitate + H2O (R01900, EC 4.2.1.3). Catalysed by aconitate hydratase 2 / 2-methylisocitrate dehydratase: acnB (NH234_18280); aconitate hydratase A / 2-methylisocitrate dehydratase: acnA (NH234_20570).
Step 11: cis-Aconitate => Citrate. Citrate <=> cis-Aconitate + H2O (R01325, EC 4.2.1.3). Catalysed by aconitate hydratase 2 / 2-methylisocitrate dehydratase: acnB; aconitate hydratase A / 2-methylisocitrate dehydratase: acnA.
Step 12: Citrate => (3S)-Citryl-CoA. Reaction R01322. No gene is listed for this step.
Step 13: (3S)-Citryl-CoA => Oxaloacetate + Acetyl-CoA. Reaction R00354. No gene is listed for this step.

Further reactions
  Acetyl-CoA => Malonyl-CoA. ATP + Acetyl-CoA + HCO3- <=> ADP + Orthophosphate + Malonyl-CoA (R00742, EC 6.4.1.2). Catalysed by acetyl-CoA carboxylase, biotin carboxylase subunit: accC (NH234_04010), NH234_13105; acetyl-CoA carboxylase carboxyl transferase subunit alpha: NH234_06600; acetyl-CoA carboxylase carboxyl transferase subunit beta: accD (NH234_10840); acetyl-CoA carboxylase biotin carboxyl carrier protein: accB (NH234_04015), NH234_13100.
  (S)-Methylmalonyl-CoA => (R)-Methylmalonyl-CoA. (R)-Methylmalonyl-CoA <=> (S)-Methylmalonyl-CoA (R02765, EC 5.1.99.1). Catalysed by methylmalonyl-CoA/ethylmalonyl-CoA epimerase: NH234_13170.
  Acetoacetyl-CoA => Acetyl-CoA. 2 Acetyl-CoA <=> CoA + Acetoacetyl-CoA (R00238, EC 2.3.1.9). Catalysed by acetyl-CoA C-acetyltransferase: NH234_04200, NH234_10015, NH234_12110, NH234_14665.
  10-Formyltetrahydrofolate => 5,10-Methenyltetrahydrofolate. 5,10-Methenyltetrahydrofolate + H2O <=> 10-Formyltetrahydrofolate + H+ (R01655, EC 3.5.4.9). Catalysed by methylenetetrahydrofolate dehydrogenase (NADP+) / methenyltetrahydrofolate cyclohydrolase: folD (NH234_19660).
  5,10-Methenyltetrahydrofolate => 5,10-Methylenetetrahydrofolate. 5,10-Methylenetetrahydrofolate + NADP+ <=> 5,10-Methenyltetrahydrofolate + NADPH (R01220, EC 1.5.1.5). Catalysed by methylenetetrahydrofolate dehydrogenase (NADP+) / methenyltetrahydrofolate cyclohydrolase: folD.
  5,10-Methylenetetrahydrofolate => 5-Methyltetrahydrofolate. 5-Methyltetrahydrofolate + NAD+ <=> 5,10-Methylenetetrahydrofolate + NADH + H+ (R07168, EC 1.5.1.54). Catalysed by methylenetetrahydrofolate reductase (NADH): metF (NH234_27810).
  Acetyl-CoA <=> Acetyl phosphate. Acetyl-CoA + Orthophosphate <=> CoA + Acetyl phosphate (R00230, EC 2.3.1.8). Catalysed by phosphate acetyltransferase: pta (NH234_05440).
  Acetate => Acetyl-CoA. ATP + Acetate + CoA <=> AMP + Diphosphate + Acetyl-CoA (R00235, EC 6.2.1.1). Catalysed by acetyl-CoA synthetase: NH234_14655, acs (NH234_22695), acs (NH234_25415).

Compounds on the reference map, across all species
CO2; Pyruvate; Acetyl-CoA; 2-Oxoglutarate; Acetate; Oxaloacetate; Succinate; Glyoxylate; Formate; Phosphoenolpyruvate; Malonyl-CoA; Succinyl-CoA; Propanoyl-CoA; Tetrahydrofolate; Fumarate; 5,10-Methylenetetrahydrofolate; (S)-Malate; Citrate; 3-Oxopropanoate; Acetyl phosphate; Succinate semialdehyde; 10-Formyltetrahydrofolate; CO; HCO3-; Isocitrate; Acetoacetyl-CoA; cis-Aconitate; 5-Methyltetrahydrofolate; 5,10-Methenyltetrahydrofolate; (3S)-Citryl-CoA; (S)-Methylmalonyl-CoA; Crotonoyl-CoA; Propenoyl-CoA; 4-Hydroxybutanoic acid; (3S)-Citramalyl-CoA; 3-Hydroxypropanoate; (S)-3-Hydroxybutanoyl-CoA; (R)-Methylmalonyl-CoA; L-Malyl-CoA; 3-Hydroxypropionyl-CoA; L-erythro-3-Methylmalyl-CoA; 2-Methylfumaryl-CoA; 4-Hydroxybutyryl-CoA; 3-Methylfumaryl-CoA

Name of this pathway: Carbon fixation pathways in prokaryotes - Pseudomonas sp. Stari2
KEGG pathway psdt00720
Class: Metabolism > Energy metabolism

Carbon fixation is an important pathway for autotrophs living in various environments. Plants and cyanobacteria fix CO2 as organic compounds using solar energy mainly by the reductive pentose phosphate cycle (also called Calvin cycle, Calvin-Benson cycle, or Calvin-Benson-Bassham cycle). There are, at least, five additional carbon fixation pathways known to exist in autotrophic bacteria and archaea, which differ in reducing compounds, energy source, and oxygen sensitivity of enzymes. (i) The reductive citric acid cycle (Arnon-Buchanan cycle) is found in microaerophiles and anaerobes, such as green sulfur bacteria. In one complete turn of this cycle, four molecules of CO2 are fixed by the enzymes that are sensitive to oxygen, resulting in the production of one molecule of oxaloacetate, which is itself an intermediate of the cycle. (ii) The reductive acetyl-CoA pathway (Wood-Ljungdahl pathway) is found in strictly anaerobic bacteria and archaea (Proteobacteria, Planctomycetes, Spirochaetes, and Euryarchaeota), some of which are methane-forming. A bifunctional enzyme, carbon monoxide dehydrogenase/acetyl-CoA synthase, catalyzes the reactions from CO2 to CO and from CO2 to a methyl group, and then to generate acetyl-CoA. (iii) The 3-hydroxypropionate bicycle is found in some green non-sulphur bacteria of the family Chloroflexaceae. In one complete turn of this bicycle, three molecules of bicarbonate are converted into one molecule of pyruvate. In addition, this bicycle provides the secondary benefit of useful intermediates for biosynthesis: acetyl-CoA, glyoxylate, and succinyl-CoA. (iv) The hydroxypropionate-hydroxybutyrate cycle is found in aerobic Crenarchaeota, Acidianus, Metallosphaera, and Sulfolobales. Some of the intermediates and the carboxylation reactions are the same as in the 3-hydroxypropionate bicycle. One complete turn of this cycle generates two molecules of acetyl-CoA, one of which is reutilized in the the cycle and the other is removed for cell material biosynthesis. (v) The dicarboxylate-hydroxybutyrate cycle was named after its intermediates: succinate (a kind of dicarboxylate) and hydroxybutyrate. This cycle has been found only in Ignicoccus hospitals, a strictly anaerobic hyperthermophilic archaea. Recent genome study suggests that this cycle may exist in Desulfurococcales (to which Ignicoccus belongs) and Thermoproteales (a taxon close to the origin of archaea). The first half of the cycle, from acetyl-CoA to succinate-CoA, corresponds to the reductive citric acid cycle and the latter half of the cycle, from succinate-CoA to two molecules of acetyl-CoA, corresponds to the hydroxypropionate-hydroxybutyrate cycle.

Related pathways
  Carbon fixation by Calvin cycle
